Gut microbiome atlas model msp_1286: Primary bile acid biosynthesis
Organism: [Acidaminococcus] sp. CAG:917 (metagenomic species pangenome msp_1286)
8 reactions.
The model file names no subsystems; reactions are grouped by the subsystem or pathway that their identifiers have in BiGG, VMH, KEGG or MetaCyc, so a group may be only a fragment of its pathway.

- H2O + Taurocholate <-> Taurine + Cholate in the cytosol. Taurocholate amidohydrolase (EC 3.5.1.24), no gene assigned.
- H2O + Taurochenodeoxycholate <-> Taurine + Chenodiol in the cytosol. chenodeoxycholoyltaurine amidohydrolase (EC 3.5.1.24, 3.5.1.74), no gene assigned.
- H2O + Glycochenodeoxycholate <-> Glycine + Chenodiol in the cytosol. Glycochenodeoxycholate amidohydrolase (EC 3.5.1.24), no gene assigned.
- H2O + Glycocholate <-> Glycine + Cholate in the cytosol. Glycocholate amidohydrolase (EC 3.5.1.24), no gene assigned.
- NADH + H+ + 7alpha-Hydroxy-5beta-cholestan-3-one -> NAD + 5beta-Cholestane-3alpha,7alpha-diol in the cytosol. 3alpha,7alpha-Dihydroxy-5beta-cholestane:NAD+ oxidoreductase (EC 1.1.1.50, 1.1.1.53), no gene assigned.
- NADPH + H+ + 7alpha-Hydroxy-5beta-cholestan-3-one -> NADP + 5beta-Cholestane-3alpha,7alpha-diol in the cytosol. 3alpha,7alpha-Dihydroxy-5beta-cholestane:NADP+ oxidoreductase (EC 1.1.1.50, 1.1.1.53), no gene assigned.
- NADH + H+ + 7alpha,12alpha-Dihydroxy-5beta-cholestan-3-one -> NAD + 3alpha,7alpha,12alpha-Trihydroxycoprostane in the cytosol. 3alpha,7alpha,12alpha-Trihydroxy-5beta-cholestane:NAD+ (EC 1.1.1.50, 1.1.1.53), no gene assigned.
- NADPH + H+ + 7alpha,12alpha-Dihydroxy-5beta-cholestan-3-one -> NADP + 3alpha,7alpha,12alpha-Trihydroxycoprostane in the cytosol. 3alpha,7alpha,12alpha-Trihydroxy-5beta-cholestane:NADP+ (EC 1.1.1.50, 1.1.1.53), no gene assigned.